NAD salvage pathway III (to nicotinamide riboside) in Haemophilus parainfluenzae ATCC 33392
Subsystem of Generated by homology with MetaCyc database (JunGeng/Microbiota-D3), a genome-scale metabolic model of Haemophilus parainfluenzae ATCC 33392. It holds 3 reactions and 2 genes.

- NADP+ + H2O -> NAD+ + phosphate in the system. NADP phosphatase;NADP+ phosphatase (EC 3.1.3.2, 3.1.3.1), encoded by I6H57_RS09600 [WP_005695065.1]. PMID 11395461, 10760156.
- NAD+ + H2O -> AMP + beta-nicotinamide D-ribonucleotide + 2 H+ in the system. NAD pyrophosphatase;NADH pyrophosphatase (EC 3.6.1.22), encoded by nadN [WP_005695389.1].
- beta-nicotinamide D-ribonucleotide + H2O -> 1-(beta-D ribofuranosyl)nicotinamide + phosphate in the system. NMN 5'-nucleotidase;beta-nicotinamide D-ribonucleotide phosphohydrolase (EC 3.1.3.5), encoded by I6H57_RS09600 [WP_005695065.1] or nadN [WP_005695389.1].